A KEGG organism pathway
Organism: Labrenzia sp. THAF35 (Prokaryotes > Bacteria > Alphaproteobacteria > Labrenzia) (part 7 of 10)
The steps and any description are KEGG's general ones. This genome's genes are matched to them by orthology.

[Further reactions]
* Hexadecanoic acid <=> Palmitoyl-CoA. ATP + Hexadecanoic acid + CoA <=> AMP + Palmitoyl-CoA + Diphosphate (R01280, EC 6.2.1.3). Catalysed by long-chain-fatty-acid---CoA ligase: FIU93_10015, fadD (FIU93_15515), FIU93_16110.
* Ubiquinone + NADH + H+ => Ubiquinol + NAD+. Ubiquinone + NADH + H+ + 4 H+ <=> Ubiquinol + NAD+ + 4 H+ (R11945, EC 7.1.1.2). Catalysed by NADH-quinone oxidoreductase subunit A: ndhC (FIU93_19315); NADH-quinone oxidoreductase subunit B: nuoB (FIU93_19320); NADH-quinone oxidoreductase subunit C: nuoC1 (FIU93_19325); NADH-quinone oxidoreductase subunit D: nuoD (FIU93_19340); NADH-quinone oxidoreductase subunit E: nqo1 (FIU93_19345); NADH-quinone oxidoreductase subunit F: nqo2 (FIU93_19350); NADH-quinone oxidoreductase subunit G: nqo3 (FIU93_19355); NADH-quinone oxidoreductase subunit H: nuoH (FIU93_19360); NADH-quinone oxidoreductase subunit I: nuoI (FIU93_19370); NADH-quinone oxidoreductase subunit J: nuoJ (FIU93_19375); NADH-quinone oxidoreductase subunit K: nuoK (FIU93_19380); NADH-quinone oxidoreductase subunit L: nuoL2 (FIU93_19385); NADH-quinone oxidoreductase subunit M: nuoM (FIU93_19390); NADH-quinone oxidoreductase subunit N: nuoN (FIU93_19395).
* D-Ribose 5-phosphate <=> 5-Phospho-alpha-D-ribose 1-diphosphate. ATP + D-Ribose 5-phosphate <=> AMP + 5-Phospho-alpha-D-ribose 1-diphosphate (R01049, EC 2.7.6.1). Catalysed by ribose-phosphate pyrophosphokinase: prs (FIU93_13045).
* Thiosulfate <=> Sulfate. Thiosulfate + 5 H2O + 8 Ferricytochrome c <=> 2 Sulfate + 8 Ferrocytochrome c + 10 H+ (R10151). Catalysed by L-cysteine S-thiosulfotransferase: soxA2 (FIU93_12145); L-cysteine S-thiosulfotransferase: FIU93_12160; S-sulfosulfanyl-L-cysteine sulfohydrolase: yfkN1 (FIU93_12140); sulfane dehydrogenase subunit SoxC: FIU93_12135; sulfur-oxidizing protein SoxY: FIU93_12155; sulfur-oxidizing protein SoxZ: FIU93_12150; S-disulfanyl-L-cysteine oxidoreductase SoxD: FIU93_12130.
* 2-Oxoadipate <=> Glutaryl-CoA. 2-Oxoadipate + CoA + NAD+ <=> Glutaryl-CoA + CO2 + NADH + H+ (R01933, EC 1.2.1.-). Catalysed by dihydrolipoyl dehydrogenase: lpd1, lpd2; 2-oxoglutarate dehydrogenase E2 component (dihydrolipoamide succinyltransferase): sucB.
* 3-Dehydroshikimate <=> 3,4-Dihydroxybenzoate. 3-Dehydroshikimate <=> 3,4-Dihydroxybenzoate + H2O (R01627, EC 4.2.1.118). Catalysed by 3-dehydroshikimate dehydratase: hpd2 (FIU93_13805).
* 6-Deoxy-6-sulfo-D-fructose <=> 6-Deoxy-6-sulfo-D-fructose 1-phosphate. ATP + 6-Deoxy-6-sulfo-D-fructose <=> ADP + 6-Deoxy-6-sulfo-D-fructose 1-phosphate (R10970, EC 2.7.1.184). Catalysed by sulfofructose kinase: rbsK2 (FIU93_23555).
* Malonyl-[acyl-carrier protein] + Hexadecanoyl-[acp] <=> 3-Oxostearoyl-[acp]. Hexadecanoyl-[acp] + Malonyl-[acyl-carrier protein] <=> 3-Oxostearoyl-[acp] + Acyl-carrier protein + CO2 (R07762, EC 2.3.1.179, 2.3.1.41). Catalysed by 3-oxoacyl-[acyl-carrier-protein] synthase I: fabB; 3-oxoacyl-[acyl-carrier-protein] synthase II: fabF1, fabF2.
* 3-Oxostearoyl-[acp] <=> (3R)-3-Hydroxyoctadecanoyl-[acyl-carrier protein]. 3-Oxostearoyl-[acp] + NADPH + H+ <=> (3R)-3-Hydroxyoctadecanoyl-[acyl-carrier protein] + NADP+ (R07763, EC 1.1.1.100). Catalysed by 3-oxoacyl-[acyl-carrier protein] reductase: gno1, fabG2, fabG7, fabG10, tsaC3, bdcA, fabG12.
* (3R)-3-Hydroxyoctadecanoyl-[acyl-carrier protein] <=> (2E)-Octadecenoyl-[acp]. (3R)-3-Hydroxyoctadecanoyl-[acyl-carrier protein] <=> (2E)-Octadecenoyl-[acp] + H2O (R07764, EC 2.3.1.-, 4.2.1.-). Catalysed by 3-hydroxyacyl-[acyl-carrier-protein] dehydratase: fabZ.
* (2E)-Octadecenoyl-[acp] <=> Octadecanoyl-[acyl-carrier protein]. (2E)-Octadecenoyl-[acp] + NADH + H+ <=> Octadecanoyl-[acyl-carrier protein] + NAD+ (R07765, EC 1.3.1.9). Catalysed by enoyl-[acyl-carrier protein] reductase I: fabI1, fabI2, fabI3, fabI4.
* Retinol <=> Retinal. Retinol + NAD+ <=> Retinal + NADH + H+ (R02124, EC 1.1.1.1). Catalysed by S-(hydroxymethyl)glutathione dehydrogenase / alcohol dehydrogenase: flhA3 (FIU93_22010).
* CoA <=> Acyl-carrier protein. CoA + Apo-[acyl-carrier protein] <=> Adenosine 3',5'-bisphosphate + Acyl-carrier protein (R01625, EC 2.7.8.7, 2.7.8.-). Catalysed by holo-[acyl-carrier protein] synthase: acpS (FIU93_24795); 4'-phosphopantetheinyl transferase: sfp (FIU93_23095).
* Pantetheine 4'-phosphate <=> Dephospho-CoA. Dephospho-CoA + H2O <=> Pantetheine 4'-phosphate + AMP (R03036, EC 3.6.1.9). Catalysed by nucleoside triphosphate diphosphatase: mazG (FIU93_20140).
* Acetyl-CoA <=> Malonyl-CoA. Malonyl-CoA <=> Acetyl-CoA + CO2 (R00233, EC 4.1.1.9). Catalysed by malonyl-CoA decarboxylase: FIU93_00260, FIU93_15370.
* Butanoyl-CoA <=> Acetoacetyl-CoA. Butanoyl-CoA + Acetoacetate <=> Butanoic acid + Acetoacetyl-CoA (R01365, EC 2.8.3.9). Catalysed by acetate CoA/acetoacetate CoA-transferase alpha subunit: atoD (FIU93_14765); acetate CoA/acetoacetate CoA-transferase beta subunit: ctfB (FIU93_14760).
* Acetoacetyl-CoA <=> Acetoacetate. Succinyl-CoA + Acetoacetate <=> Succinate + Acetoacetyl-CoA (R00410, EC 2.8.3.5). Catalysed by 3-oxoacid CoA-transferase subunit A: scoA (FIU93_01570); 3-oxoacid CoA-transferase subunit B: scoB (FIU93_01565).
* Acetoacetyl-CoA <=> Acetoacetate. Acetoacetyl-CoA + Acetate <=> Acetoacetate + Acetyl-CoA (R01359, EC 2.8.3.8). Catalysed by acetate CoA/acetoacetate CoA-transferase alpha subunit: atoD; acetate CoA/acetoacetate CoA-transferase beta subunit: ctfB.
* Acetoacetyl-CoA <=> (S)-3-Hydroxybutanoyl-CoA. (S)-3-Hydroxybutanoyl-CoA + NADP+ <=> Acetoacetyl-CoA + NADPH + H+ (R01976, EC 1.1.1.157). Catalysed by 3-hydroxybutyryl-CoA dehydrogenase: mmgB1, mmgB2, mmgB3.
* (S)-3-Hydroxybutanoyl-CoA <=> (R)-3-Hydroxybutanoyl-CoA (R03276, EC 5.1.2.3). Catalysed by 3-hydroxyacyl-CoA dehydrogenase / enoyl-CoA hydratase / 3-hydroxybutyryl-CoA epimerase: fadJ2.
* (R)-3-Hydroxybutanoyl-CoA <=> Poly-beta-hydroxybutyrate. n (R)-3-Hydroxybutanoyl-CoA <=> Poly-beta-hydroxybutyrate + n CoA (R04254, EC 2.3.1.304). Catalysed by poly[(R)-3-hydroxyalkanoate] polymerase subunit PhaC: phbC (FIU93_22105).
* Poly-beta-hydroxybutyrate <=> (R)-3-((R)-3-Hydroxybutanoyloxy)butanoate. Poly-beta-hydroxybutyrate + H2O <=> Poly[(R)-3-hydroxybutanoate]x + (R)-3-((R)-3-Hydroxybutanoyloxy)butanoate (R05118, EC 3.1.1.75). Catalysed by poly(3-hydroxybutyrate) depolymerase: rpsB1 (FIU93_05615).
* Episterol <=> 5,7,24(28)-Ergostatrienol. Episterol + 2 Ferrocytochrome b5 + Oxygen + 2 H+ <=> 5,7,24(28)-Ergostatrienol + 2 Ferricytochrome b5 + 2 H2O (R07505). Catalysed by Delta7-sterol 5-desaturase: FIU93_18605.
* 3-Oxopropanoate <=> beta-Alanine. L-Alanine + 3-Oxopropanoate <=> Pyruvate + beta-Alanine (R00907, EC 2.6.1.18). Catalysed by beta-alanine--pyruvate transaminase: FIU93_05070, FIU93_20175, FIU93_25360.
* Methylmalonate <=> (R)-Methylmalonyl-CoA. Methylmalonate + CoA + ATP <=> (R)-Methylmalonyl-CoA + AMP + Diphosphate (R03383, EC 6.2.1.-). Catalysed by malonyl-CoA/methylmalonyl-CoA synthetase: lcfB1 (FIU93_00255), lcfB2 (FIU93_26435).
* 2,5-Dichloro-4-oxohex-2-enedioate <=> 2,5-Dichloro-carboxymethylenebut-2-en-4-olide. 2,5-Dichloro-carboxymethylenebut-2-en-4-olide + H2O <=> 2,5-Dichloro-4-oxohex-2-enedioate (R06835, EC 3.1.1.45). Catalysed by carboxymethylenebutenolidase: clcD (FIU93_28695).
* Glyoxylate + L-Aspartate <=> Oxaloacetate + Glycine. Glycine + Oxaloacetate <=> Glyoxylate + L-Aspartate (R00373, EC 2.6.1.35). Catalysed by glycine---oxaloacetate transaminase: FIU93_01325.
* L-Glutamate <=> L-Glutamine. L-Glutamine + H2O <=> L-Glutamate + Ammonia (R00256, EC 3.5.1.2, 6.3.5.5). Catalysed by glutaminase: glsA (FIU93_03575); carbamoyl-phosphate synthase large subunit: carB, FIU93_30465; carbamoyl-phosphate synthase small subunit: carA1; phosphoribosylformylglycinamidine synthase subunit PurQ / glutaminase: purQ.
* L-Glutamate <=> D-Glutamate (R00260, EC 5.1.1.3). Catalysed by glutamate racemase: murI (FIU93_16540).
* 2-Oxoglutarate <=> L-Glutamate. 2 L-Glutamate + NADP+ <=> L-Glutamine + 2-Oxoglutarate + NADPH + H+ (R00114, EC 1.4.1.13). Catalysed by glutamate synthase (NADPH) large chain: gltB2; glutamate synthase (NADPH) small chain: gltB1.
* L-Glutamate <=> (S)-1-Pyrroline-5-carboxylate. (S)-1-Pyrroline-5-carboxylate + NAD+ + 2 H2O <=> L-Glutamate + NADH + H+ (R00707, EC 1.2.1.88). Catalysed by RHH-type transcriptional regulator, proline utilization regulon repressor / proline dehydrogenase / delta 1-pyrroline-5-carboxylate dehydrogenase: putA.
* 2-Oxoglutarate <=> L-Glutamate. L-Glutamate + NAD+ + H2O <=> 2-Oxoglutarate + Ammonia + NADH + H+ (R00243, EC 1.4.1.2). Catalysed by glutamate dehydrogenase: gdhB (FIU93_06435).
* Glyoxylate <=> Glycolate. Glycolate + NADP+ <=> Glyoxylate + NADPH + H+ (R00465, EC 1.1.1.79). Catalysed by glyoxylate/hydroxypyruvate reductase: ghrA.
* (4R)-4-Hydroxy-2-oxoglutarate <=> L-erythro-4-Hydroxyglutamate. L-erythro-4-Hydroxyglutamate + 2-Oxoglutarate <=> (4R)-4-Hydroxy-2-oxoglutarate + L-Glutamate (R05052, EC 2.6.1.1). Catalysed by aspartate aminotransferase: FIU93_13590.
* L-erythro-4-Hydroxyglutamate <=> L-1-Pyrroline-3-hydroxy-5-carboxylate. L-1-Pyrroline-3-hydroxy-5-carboxylate + NAD+ + 2 H2O <=> L-erythro-4-Hydroxyglutamate + NADH + H+ (R04444, EC 1.2.1.88). Catalysed by RHH-type transcriptional regulator, proline utilization regulon repressor / proline dehydrogenase / delta 1-pyrroline-5-carboxylate dehydrogenase: putA.
* L-erythro-4-Hydroxyglutamate <=> L-1-Pyrroline-3-hydroxy-5-carboxylate. L-1-Pyrroline-3-hydroxy-5-carboxylate + NADP+ + 2 H2O <=> L-erythro-4-Hydroxyglutamate + NADPH + H+ (R04445, EC 1.2.1.88). Catalysed by RHH-type transcriptional regulator, proline utilization regulon repressor / proline dehydrogenase / delta 1-pyrroline-5-carboxylate dehydrogenase: putA.
* L-erythro-4-Hydroxyglutamate <=> L-4-Hydroxyglutamate semialdehyde. L-erythro-4-Hydroxyglutamate + NADH + H+ <=> L-4-Hydroxyglutamate semialdehyde + NAD+ + H2O (R05051, EC 1.2.1.88). Catalysed by RHH-type transcriptional regulator, proline utilization regulon repressor / proline dehydrogenase / delta 1-pyrroline-5-carboxylate dehydrogenase: putA.
* (4R)-4-Hydroxy-2-oxoglutarate <=> L-erythro-4-Hydroxyglutamate. D-Aspartate + (4R)-4-Hydroxy-2-oxoglutarate <=> Oxaloacetate + L-erythro-4-Hydroxyglutamate (R05053, EC 2.6.1.21). Catalysed by D-alanine transaminase: dat (FIU93_20125).
* Glyoxylate <=> Glycolate. Glycolate + Acceptor <=> Glyoxylate + Reduced acceptor (R00476, EC 1.1.99.14). Catalysed by glycolate dehydrogenase FAD-linked subunit: FIU93_01120; glycolate dehydrogenase FAD-binding subunit: FIU93_01115; glycolate dehydrogenase iron-sulfur subunit: lutA.
* L-Serine + Glyoxylate <=> Glycine + Hydroxypyruvate. L-Serine + Pyruvate <=> Hydroxypyruvate + L-Alanine (R00585, EC 2.6.1.51). Catalysed by alanine-glyoxylate transaminase / serine-glyoxylate transaminase / serine-pyruvate transaminase: FIU93_04565.
* Pyridoxine <=> Pyridoxine phosphate. ATP + Pyridoxine <=> ADP + Pyridoxine phosphate (R01909, EC 2.7.1.35). Catalysed by pyridoxine kinase: pdxY (FIU93_07960).
* Glycine <=> L-2-Amino-3-oxobutanoic acid. Acetyl-CoA + Glycine <=> CoA + L-2-Amino-3-oxobutanoic acid (R00371, EC 2.3.1.29). Catalysed by glycine C-acetyltransferase: kbl (FIU93_24350).
* Glycine <=> L-Threonine. L-Threonine <=> Glycine + Acetaldehyde (R00751, EC 4.1.2.48). Catalysed by threonine aldolase: ltaE (FIU93_10125).
* L-Threonine <=> L-2-Amino-3-oxobutanoic acid. L-Threonine + NAD+ <=> L-2-Amino-3-oxobutanoic acid + NADH + H+ (R01465, EC 1.1.1.103). Catalysed by threonine 3-dehydrogenase: tdh1 (FIU93_24345).
* Ammonia <=> Hydroxylamine. Ammonia + NAD+ + H2O <=> Hydroxylamine + NADH + H+ (R00143, EC 1.7.99.1). Catalysed by nitrite reductase (NO-forming) / hydroxylamine reductase: nirS1.
* alpha-Aminopropiononitrile <=> Alanine. alpha-Aminopropiononitrile + 2 H2O <=> Alanine + Ammonia (R03542, EC 3.5.5.1). Catalysed by nitrilase: FIU93_13175.
* gamma-Amino-gamma-cyanobutanoate <=> Glutamate. gamma-Amino-gamma-cyanobutanoate + 2 H2O <=> Glutamate + Ammonia (R01887, EC 3.5.5.1). Catalysed by nitrilase: FIU93_13175.
* Pyruvate <=> (S)-Lactate. (S)-Lactate + 2 Ferricytochrome c <=> Pyruvate + 2 Ferrocytochrome c + 2 H+ (R00196, EC 1.1.2.3). Catalysed by L-lactate dehydrogenase (cytochrome): lldD (FIU93_01160).
* Acetate <=> Acetyl adenylate. ATP + Acetate <=> Diphosphate + Acetyl adenylate (R00316, EC 6.2.1.1). Catalysed by acetyl-CoA synthetase: acsA1, acsA2, acsA3.
* Acetyl adenylate <=> Acetyl-CoA. Acetyl adenylate + CoA <=> AMP + Acetyl-CoA (R00236, EC 6.2.1.1). Catalysed by acetyl-CoA synthetase: acsA1, acsA2, acsA3.
* Acetaldehyde <=> Acetate. Acetaldehyde + NAD+ + H2O <=> Acetate + NADH + H+ (R00710, EC 1.2.1.3). Catalysed by aldehyde dehydrogenase (NAD+): gbsA2, ald2, betB3, gbsA3.
* Acetaldehyde <=> Acetate. Acetaldehyde + NADP+ + H2O <=> Acetate + NADPH + H+ (R00711, EC 1.2.1.-). Catalysed by aldehyde dehydrogenase: acoD (FIU93_00540).
* Acetaldehyde <=> Phosphonoacetaldehyde. Phosphonoacetaldehyde + H2O <=> Acetaldehyde + Orthophosphate (R00747, EC 3.11.1.1). Catalysed by phosphonoacetaldehyde hydrolase: phnX (FIU93_18155).
* Methylphosphonate <=> alpha-D-Ribose 1-methylphosphonate 5-triphosphate. ATP + Methylphosphonate <=> alpha-D-Ribose 1-methylphosphonate 5-triphosphate + Adenine (R10185, EC 2.7.8.37). Catalysed by alpha-D-ribose 1-methylphosphonate 5-triphosphate synthase subunit PhnL: phnL (FIU93_07395); alpha-D-ribose 1-methylphosphonate 5-triphosphate synthase subunit PhnI: phnI (FIU93_07415); alpha-D-ribose 1-methylphosphonate 5-triphosphate synthase subunit PhnH: phnH (FIU93_07420); alpha-D-ribose 1-methylphosphonate 5-triphosphate synthase subunit PhnG: phnG (FIU93_07425).
* alpha-D-Ribose 1-methylphosphonate 5-triphosphate <=> alpha-D-Ribose 1-methylphosphonate 5-phosphate. alpha-D-Ribose 1-methylphosphonate 5-triphosphate + H2O <=> alpha-D-Ribose 1-methylphosphonate 5-phosphate + Diphosphate (R10186, EC 3.6.1.63). Catalysed by alpha-D-ribose 1-methylphosphonate 5-triphosphate diphosphatase: phnM1 (FIU93_07385), phnM2 (FIU93_17840).
* alpha-D-Ribose 1-methylphosphonate 5-phosphate <=> alpha-D-Ribose 1,2-cyclic phosphate 5-phosphate. alpha-D-Ribose 1-methylphosphonate 5-phosphate + S-Adenosyl-L-methionine + Reduced acceptor <=> alpha-D-Ribose 1,2-cyclic phosphate 5-phosphate + Methane + L-Methionine + 5'-Deoxyadenosine + Acceptor (R10204, EC 4.7.1.1). Catalysed by alpha-D-ribose 1-methylphosphonate 5-phosphate C-P lyase: phnJ (FIU93_07405).
* alpha-D-Ribose 1,2-cyclic phosphate 5-phosphate <=> D-Ribose 1,5-bisphosphate. alpha-D-Ribose 1,2-cyclic phosphate 5-phosphate + H2O <=> D-Ribose 1,5-bisphosphate (R10205, EC 3.1.4.55). Catalysed by phosphoribosyl 1,2-cyclic phosphate phosphodiesterase: FIU93_20235.
* D-Ribose 1,5-bisphosphate <=> 5-Phospho-alpha-D-ribose 1-diphosphate. D-Ribose 1,5-bisphosphate + ATP <=> 5-Phospho-alpha-D-ribose 1-diphosphate + ADP (R06836, EC 2.7.4.23). Catalysed by ribose 1,5-bisphosphokinase: phnN (FIU93_07380).
* (S)-Lactate <=> Lactoyl-CoA. Lactoyl-CoA + Propanoate <=> (S)-Lactate + Propanoyl-CoA (R01449, EC 2.8.3.1). Catalysed by propionate CoA-transferase: ydiF (FIU93_08825).
* Pyruvate <=> (R)-Lactate. (R)-Lactate + 2 Ferricytochrome c <=> Pyruvate + 2 Ferrocytochrome c + 2 H+ (R00197, EC 1.1.2.4). Catalysed by D-lactate dehydrogenase (cytochrome): FIU93_14950.
* Pyruvate <=> Acetyl phosphate. Pyruvate + Orthophosphate + Oxygen <=> Acetyl phosphate + Hydrogen peroxide + CO2 (R00207, EC 1.2.3.3). Catalysed by pyruvate oxidase: ydaP (FIU93_11200).
* Acetyl phosphate <=> Acetate. Acetyl phosphate + H2O <=> Acetate + Orthophosphate (R00317, EC 3.6.1.7). Catalysed by acylphosphatase: acyP (FIU93_18725).
* Pyruvate <=> Acetyl-CoA. Pyruvate + CoA + NAD+ <=> Acetyl-CoA + CO2 + NADH + H+ (R00209, EC 1.2.1.104). Catalysed by pyruvate dehydrogenase E1 component subunit alpha: acoA1 (FIU93_20025); pyruvate dehydrogenase E1 component subunit beta: bfmBAB (FIU93_20030); pyruvate dehydrogenase E1 component: aceE (FIU93_25415); dihydrolipoyl dehydrogenase: lpd1, lpd2; pyruvate dehydrogenase E2 component (dihydrolipoyllysine-residue acetyltransferase): pdhC1 (FIU93_20035).
* Pyruvate <=> L-Cysteine. L-Cysteine + H2O <=> Hydrogen sulfide + Pyruvate + Ammonia (R00782, EC 4.4.1.13, 4.4.1.28). Catalysed by cysteine-S-conjugate beta-lyase: metC; L-cysteine desulfidase: cysK2.
* L-Cystine <=> Thiocysteine. L-Cystine + H2O <=> Pyruvate + Ammonia + Thiocysteine (R02408, EC 4.4.1.13). Catalysed by cysteine-S-conjugate beta-lyase: metC.
* L-Cysteate <=> 3-Sulfopyruvate. L-Cysteate + 2-Oxoglutarate <=> 3-Sulfopyruvate + L-Glutamate (R02433, EC 2.6.1.1). Catalysed by aspartate aminotransferase: FIU93_13590.
* Pyruvate <=> D-Alanine. D-Alanine + 2-Oxoglutarate <=> Pyruvate + D-Glutamate (R01148, EC 2.6.1.21). Catalysed by D-alanine transaminase: dat.
* D-Alanine <=> D-Alanyl-D-alanine. ATP + 2 D-Alanine <=> ADP + Orthophosphate + D-Alanyl-D-alanine (R01150, EC 6.3.2.4). Catalysed by D-alanine-D-alanine ligase: ddl (FIU93_14860), ddlA (FIU93_20195).
* Pyruvate <=> D-Alanine. D-Amino acid + Pyruvate <=> 2-Oxo acid + D-Alanine (R01344, EC 2.6.1.21). Catalysed by D-alanine transaminase: dat.
* Pyruvate <=> Mercaptopyruvate. Mercaptopyruvate + Thioredoxin <=> Hydrogen sulfide + Pyruvate + Thioredoxin disulfide (R03105, EC 2.8.1.2). Catalysed by thiosulfate/3-mercaptopyruvate sulfurtransferase: FIU93_08270, sseA (FIU93_21610).
* 3-Sulfinylpyruvate <=> 3-Sulfino-L-alanine. 3-Sulfino-L-alanine + 2-Oxoglutarate <=> 3-Sulfinylpyruvate + L-Glutamate (R02619, EC 2.6.1.1). Catalysed by aspartate aminotransferase: FIU93_13590.
* L-Cysteine + [Enzyme]-cysteine <=> [Enzyme]-S-sulfanylcysteine. [Enzyme]-cysteine + L-Cysteine <=> [Enzyme]-S-sulfanylcysteine + L-Alanine (R07460, EC 2.8.1.7). Catalysed by cysteine desulfurase: nifS (FIU93_20975).
* Mercaptopyruvate <=> L-Cysteine. L-Cysteine + 2-Oxoglutarate <=> Mercaptopyruvate + Glutamate (R00896, EC 2.6.1.1). Catalysed by aspartate aminotransferase: FIU93_13590.
* Methylglyoxal <=> Hydroxyacetone. Methylglyoxal + NADH + H+ <=> Hydroxyacetone + NAD+ (R10718, EC 1.1.1.-). Catalysed by methylglyoxal reductase: yhdN2 (FIU93_09750).
* Phosphoenolpyruvate <=> Pyruvate. Nucleoside triphosphate + Pyruvate <=> NDP + Phosphoenolpyruvate (R02320, EC 2.7.1.40). Catalysed by pyruvate kinase: ttuE.
* Oxaloacetate <=> L-Aspartate. L-Aspartate + H2O + Oxygen <=> Oxaloacetate + Ammonia + Hydrogen peroxide (R00357, EC 1.4.3.16). Catalysed by L-aspartate oxidase: nadB.
* Glycine + Glyoxylate <=> D-erythro-3-Hydroxyaspartate. D-erythro-3-Hydroxyaspartate <=> Glycine + Glyoxylate (R09718, EC 4.1.3.41). Catalysed by 3-hydroxy-D-aspartate aldolase: dhaa (FIU93_01315).
* D-erythro-3-Hydroxyaspartate <=> Iminoaspartate. D-erythro-3-Hydroxyaspartate <=> Iminoaspartate + H2O (R13464, EC 4.2.1.184). Catalysed by (3S)-3-hydroxy-D-aspartate dehydratase: psdht (FIU93_01320).
* Glycine <=> N,N-Dimethylglycine. 2 S-Adenosyl-L-methionine + Glycine <=> 2 S-Adenosyl-L-homocysteine + N,N-Dimethylglycine (R10060, EC 2.1.1.156). Catalysed by glycine/sarcosine/dimethylglycine N-methyltransferase: FIU93_13755.
* Glyoxylate <=> Glycolate. Glycolate + NAD+ <=> Glyoxylate + NADH + H+ (R00717, EC 1.1.1.26). Catalysed by glyoxylate reductase: FIU93_05865.
* 2-Oxoglutarate <=> Succinyl-CoA. 2-Oxoglutarate + CoA + NAD+ <=> Succinyl-CoA + CO2 + NADH + H+ (R08549, EC 1.2.1.105). Catalysed by 2-oxoglutarate dehydrogenase E1 component: sucA; dihydrolipoyl dehydrogenase: lpd1, lpd2; 2-oxoglutarate dehydrogenase E2 component (dihydrolipoamide succinyltransferase): sucB.
* D-Glutamate <=> D-Glutamine. D-Glutamine + H2O <=> D-Glutamate + Ammonia (R01579, EC 3.5.1.2). Catalysed by glutaminase: glsA; phosphoribosylformylglycinamidine synthase subunit PurQ / glutaminase: purQ.
* (3S)-Citramalyl-CoA <=> (S)-2-Methylmalate. Succinyl-CoA + (S)-2-Methylmalate <=> Succinate + (3S)-Citramalyl-CoA (R03154, EC 2.8.3.22). Catalysed by itaconate CoA-transferase: frc1 (FIU93_16070).
* Succinate semialdehyde <=> 2,4-Dihydroxyhept-2-enedioate. Succinate semialdehyde + Pyruvate <=> 2,4-Dihydroxyhept-2-enedioate (R01647, EC 4.1.2.52). Catalysed by 4-hydroxy-2-oxoheptanedioate aldolase: hpcH1 (FIU93_09655), hpcH2 (FIU93_12295), rhmA (FIU93_16800).
* 4-Hydroxybutanoic acid <=> Succinate semialdehyde. 4-Hydroxybutanoic acid + NAD+ <=> Succinate semialdehyde + NADH + H+ (R01644, EC 1.1.1.61). Catalysed by 4-hydroxybutyrate dehydrogenase: dhaT1 (FIU93_02600).
* 2-Methylpropanoyl-CoA <=> 2-Methylprop-2-enoyl-CoA. 2-Methylpropanoyl-CoA + Acceptor <=> 2-Methylprop-2-enoyl-CoA + Reduced acceptor (R02661, EC 1.3.8.7). Catalysed by acyl-CoA dehydrogenase: bbsG1, bbsG2, acrC1, mmgC3, FIU93_27225.
* 2-Methylprop-2-enoyl-CoA <=> (S)-3-Hydroxyisobutyryl-CoA. 2-Methylprop-2-enoyl-CoA + H2O <=> (S)-3-Hydroxyisobutyryl-CoA (R04224, EC 4.2.1.17). Catalysed by enoyl-CoA hydratase: echA1; 3-hydroxyacyl-CoA dehydrogenase / enoyl-CoA hydratase / 3-hydroxybutyryl-CoA epimerase: fadJ2.
* (S)-3-Hydroxyisobutyrate <=> (S)-Methylmalonate semialdehyde. (S)-3-Hydroxyisobutyrate + NAD+ <=> (S)-Methylmalonate semialdehyde + NADH + H+ (R05066, EC 1.1.1.31). Catalysed by 3-hydroxyisobutyrate dehydrogenase: hgd1 (FIU93_16675), mmsB (FIU93_24715), hgd2 (FIU93_27650).
* (S)-Methylmalonate semialdehyde <=> Propanoyl-CoA. (S)-Methylmalonate semialdehyde + CoA + NAD+ <=> Propanoyl-CoA + CO2 + NADH + H+ (R00935, EC 1.2.1.27). Catalysed by malonate-semialdehyde dehydrogenase (acetylating) / methylmalonate-semialdehyde dehydrogenase: mmsA.
* (S)-Methylmalonate semialdehyde <=> Methylmalonate. (S)-Methylmalonate semialdehyde + NAD+ + H2O <=> Methylmalonate + NADH + H+ (R03869, EC 1.2.1.3). Catalysed by aldehyde dehydrogenase (NAD+): gbsA2, ald2, betB3, gbsA3.
* (S)-Methylmalonate semialdehyde <=> L-3-Aminoisobutanoate. L-Alanine + (S)-Methylmalonate semialdehyde <=> Pyruvate + L-3-Aminoisobutanoate (R04187, EC 2.6.1.18). Catalysed by beta-alanine--pyruvate transaminase: FIU93_05070, FIU93_20175, FIU93_25360.
* Phenylpyruvate <=> 2-Hydroxyphenylacetate. Phenylpyruvate + Oxygen <=> 2-Hydroxyphenylacetate + CO2 (R01372, EC 1.13.11.27). Catalysed by 4-hydroxyphenylpyruvate dioxygenase: hpd1.
* D-Phenylalanine <=> Phenylpyruvate. D-Phenylalanine + 2-Oxoglutarate <=> Phenylpyruvate + D-Glutamate (R01582, EC 2.6.1.21). Catalysed by D-alanine transaminase: dat.
* 2-Phenylacetamide <=> Phenylacetic acid. 2-Phenylacetamide + H2O <=> Phenylacetic acid + Ammonia (R02540, EC 3.5.1.4). Catalysed by amidase: amiE (FIU93_29825).
* 3-Fumarylpyruvate <=> Fumarate + Pyruvate. 3-Fumarylpyruvate + H2O <=> Fumarate + Pyruvate (R01085, EC 3.7.1.20). Catalysed by fumarylpyruvate hydrolase: nagK1 (FIU93_12965).
* L-Phenylalanine <=> N-Acetyl-L-phenylalanine. Acetyl-CoA + L-Phenylalanine <=> CoA + N-Acetyl-L-phenylalanine (R00693, EC 2.3.1.53). Catalysed by L-phenylalanine/L-methionine N-acetyltransferase: bltD (FIU93_25790).
* L-Phenylalanine <=> 2-Phenylacetamide. L-Phenylalanine + Oxygen <=> 2-Phenylacetamide + CO2 (R00698, EC 1.11.1.21). Catalysed by catalase-peroxidase: katG1 (FIU93_26570).
* L-Phenylalanine <=> Phenethylamine. L-Phenylalanine <=> Phenethylamine + CO2 (R00699, EC 4.1.1.28). Catalysed by aromatic-L-amino-acid/L-tryptophan decarboxylase: ddc1, ddc2.
* L-Tyrosine + 3,4-Dihydroxy-L-phenylalanine <=> Dopaquinone. 3,4-Dihydroxy-L-phenylalanine + L-Tyrosine + Oxygen <=> Dopaquinone + 3,4-Dihydroxy-L-phenylalanine + H2O (R02078, EC 1.14.18.1). Catalysed by tyrosinase: melC2.
* 4-Hydroxyphenylacetate <=> 3,4-Dihydroxyphenylacetate. 4-Hydroxyphenylacetate + Oxygen + NADH + H+ <=> 3,4-Dihydroxyphenylacetate + NAD+ + H2O (R02698, EC 1.14.14.9). Catalysed by 4-hydroxyphenylacetate 3-monooxygenase: nphA1 (FIU93_23110).
* Mandelonitrile <=> Prunasin. Prunasin + H2O <=> Mandelonitrile + D-Glucose (R02558, EC 3.2.1.21). Catalysed by beta-glucosidase: bglA (FIU93_14990).
* Prunasin <=> Amygdalin. Prunasin + D-Glucose <=> Amygdalin + H2O (R02985, EC 3.2.1.21). Catalysed by beta-glucosidase: bglA.
* Quercetin <=> Isoquercitrin. Isoquercitrin + H2O <=> Quercetin + beta-D-Glucose (R13065, EC 3.2.1.21). Catalysed by beta-glucosidase: bglA.
* 4-Hydroxy-3-methoxy-benzaldehyde <=> Vanillate. 4-Hydroxy-3-methoxy-benzaldehyde + NAD+ + H2O <=> Vanillate + NADH + H+ (R05699, EC 1.2.1.67). Catalysed by vanillin dehydrogenase: vdh (FIU93_27345).
* Ferulate <=> Feruloyl-CoA. Ferulate + CoA + ATP <=> Feruloyl-CoA + Products of ATP breakdown (R05744, EC 6.2.1.34). Catalysed by trans-feruloyl-CoA synthase: FIU93_11235, car (FIU93_11975).
* 4-Coumaryl alcohol <=> p-Hydroxyphenyl lignin (R04007, EC 1.11.1.21). Catalysed by catalase-peroxidase: katG1.
* Coniferyl alcohol <=> Guaiacyl lignin (R02596, EC 1.11.1.21). Catalysed by catalase-peroxidase: katG1.
* Sinapyl alcohol <=> Syringyl lignin (R03919, EC 1.11.1.21). Catalysed by catalase-peroxidase: katG1.
* Itaconate <=> Itaconyl-CoA. ATP + Itaconate + CoA <=> ADP + Orthophosphate + Itaconyl-CoA (R02404, EC 6.2.1.5). Catalysed by succinyl-CoA synthetase alpha subunit: sucD; succinyl-CoA synthetase beta subunit: sucC.
* Itaconate <=> Itaconyl-CoA. Succinyl-CoA + Itaconate <=> Succinate + Itaconyl-CoA (R02407, EC 2.8.3.-). Catalysed by itaconate CoA-transferase: frc1.
* Glycerone phosphate <=> Methylglyoxal. Glycerone phosphate <=> Methylglyoxal + Orthophosphate (R01016, EC 4.2.3.3). Catalysed by methylglyoxal synthase: mgsA (FIU93_02350).
* 2-Deoxy-5-keto-D-gluconic acid 6-phosphate <=> 2-Deoxy-5-keto-D-gluconic acid. 2-Deoxy-5-keto-D-gluconic acid + ATP <=> 2-Deoxy-5-keto-D-gluconic acid 6-phosphate + ADP (R05661, EC 2.7.1.92). Catalysed by 5-dehydro-2-deoxygluconokinase: iolC (FIU93_11040).
* D-Ribulose 5-phosphate <=> D-Ribulose. ATP + D-Ribulose <=> ADP + D-Ribulose 5-phosphate (R01526, EC 2.7.1.47). Catalysed by D-ribulokinase: araB1 (FIU93_09315).
* D-Ribulose <=> Ribitol. Ribitol + NAD+ <=> D-Ribulose + NADH + H+ (R01895, EC 1.1.1.56). Catalysed by ribitol 2-dehydrogenase: rbtD (FIU93_09320).
* GTP <=> GMP. GTP + H2O <=> GMP + Diphosphate (R00426, EC 3.6.1.9). Catalysed by nucleoside triphosphate diphosphatase: mazG.
* GTP <=> Guanosine 3'-diphosphate 5'-triphosphate. ATP + GTP <=> AMP + Guanosine 3'-diphosphate 5'-triphosphate (R00429, EC 2.7.6.5). Catalysed by GTP diphosphokinase / guanosine-3',5'-bis(diphosphate) 3'-diphosphatase: rsh (FIU93_24780).
* Guanosine 3'-diphosphate 5'-triphosphate <=> Guanosine 3',5'-bis(diphosphate). Guanosine 3'-diphosphate 5'-triphosphate + H2O <=> Guanosine 3',5'-bis(diphosphate) + Orthophosphate (R03409, EC 3.6.1.11, 3.6.1.40). Catalysed by exopolyphosphatase / guanosine-5'-triphosphate,3'-diphosphate pyrophosphatase: ppx1 (FIU93_20595), ppx2 (FIU93_23585).
* Guanosine 3',5'-bis(diphosphate) <=> GDP. Guanosine 3',5'-bis(diphosphate) + H2O <=> GDP + Diphosphate (R00336, EC 3.1.7.2). Catalysed by GTP diphosphokinase / guanosine-3',5'-bis(diphosphate) 3'-diphosphatase: rsh.
* GDP <=> GTP. GTP + Pyruvate <=> GDP + Phosphoenolpyruvate (R00430, EC 2.7.1.40). Catalysed by pyruvate kinase: ttuE.
* GTP <=> 3',5'-Cyclic GMP. GTP <=> 3',5'-Cyclic GMP + Diphosphate (R00434, EC 4.6.1.1). Catalysed by adenylate cyclase: cyaA1 (FIU93_01720), cyaB1 (FIU93_04960), cyaA3 (FIU93_05185), cya1 (FIU93_07355), cyaA4 (FIU93_09010), cyaA5 (FIU93_16705), cyaA6 (FIU93_17100), cyaA7 (FIU93_17105), cyaB2 (FIU93_18595), FIU93_18870, cyaA8 (FIU93_18900), FIU93_19080, cyaA9 (FIU93_21915), cyaA10 (FIU93_25730), cyaA11 (FIU93_25865).
* Guanine <=> GMP. GMP + Diphosphate <=> Guanine + 5-Phospho-alpha-D-ribose 1-diphosphate (R01229, EC 2.4.2.22, 2.4.2.8). Catalysed by hypoxanthine phosphoribosyltransferase: hpt (FIU93_06275); xanthine phosphoribosyltransferase: gpt (FIU93_17925).
* Xanthine <=> Xanthosine 5'-phosphate. Xanthosine 5'-phosphate + Diphosphate <=> Xanthine + 5-Phospho-alpha-D-ribose 1-diphosphate (R02142, EC 2.4.2.22, 2.4.2.8). Catalysed by hypoxanthine phosphoribosyltransferase: hpt; xanthine phosphoribosyltransferase: gpt.
* Xanthosine 5'-phosphate <=> Xanthosine. Xanthosine 5'-phosphate + H2O <=> Xanthosine + Orthophosphate (R02719, EC 3.1.3.5). Catalysed by 5'/3'-nucleotidase: surE; 5'-nucleotidase / UDP-sugar diphosphatase: yfkN3.

This pathway is Metabolic pathways - Labrenzia sp. THAF35.
KEGG pathway labt01100
